Cardiolipin Biosynthesis CL(16:0/18:1(9Z)/18:1(9Z)/20:4(5Z,8Z,11Z,14Z)) (SMP0092705, PW093726)

Organism: Rattus norvegicus
Category: Metabolic

Description
Cardiolipin (CL) is an important component of the inner mitochondrial membrane where it constitutes about 20% of the total lipid composition. It is essential for the optimal function of numerous enzymes that are involved in mitochondrial energy metabolism (Wikipedia). Cardiolipin biosynthesis occurs mainly in the mitochondria, but there also exists an alternative synthesis route for CDP-diacylglycerol that takes place in the endoplasmic reticulum. This second route may supplement this pathway. All membrane-localized enzymes are coloured dark green in the image. First, dihydroxyacetone phosphate (or glycerone phosphate) from glycolysis is used by the cytosolic enzyme glycerol-3-phosphate dehydrogenase [NAD(+)] to synthesize sn-glycerol 3-phosphate. Second, the mitochondrial outer membrane enzyme glycerol-3-phosphate acyltransferase esterifies an acyl-group to the sn-1 position of sn-glycerol 3-phosphate to form 1-acyl-sn-glycerol 3-phosphate (lysophosphatidic acid or LPA). Third, the enzyme 1-acyl-sn-glycerol-3-phosphate acyltransferase converts LPA into phosphatidic acid (PA or 1,2-diacyl-sn-glycerol 3-phosphate) by esterifying an acyl-group to the sn-2 position of the glycerol backbone. PA is then transferred to the inner mitochondrial membrane to continue cardiolipin synthesis. Fourth, magnesium-dependent phosphatidate cytidylyltransferase catalyzes the conversion of PA into CDP-diacylglycerol. Fifth, CDP-diacylglycerol--glycerol-3-phosphate 3-phosphatidyltransferase synthesizes phosphatidylglycerophosphate (PGP). Sixth, phosphatidylglycerophosphatase and protein-tyrosine phosphatase dephosphorylates PGP to form phosphatidylglycerol (PG). Last, cardiolipin synthase catalyzes the synthesis of cardiolipin by transferring a phosphatidyl group from a second CDP-diacylglycerol to PG. It requires a divalent metal cation cofactor.

Reactions and transport
1. NADH + Dihydroxyacetone phosphate + Hydrogen Ion => NAD + Glycerol 3-phosphate; catalyst: Glycerol-3-phosphate dehydrogenase [NAD(+)], cytoplasmic (Gpd1l)
2. Palmityl-CoA + Glycerol 3-phosphate => Coenzyme A + LPA(16:0/0:0); catalyst: Glycerol-3-phosphate acyltransferase 2, mitochondrial (Gpat2)
3. Oleoyl-CoA + LPA(16:0/0:0) => Coenzyme A + PA(16:0/18:1(9Z)); catalyst: 1-acylglycerol-3-phosphate O-acyltransferase 1
4. Transport: PA(16:0/18:1(9Z)) [Mitochondrial Outer Membrane] => PA(16:0/18:1(9Z)) [Mitochondrial Inner Membrane]
5. PA(16:0/18:1(9Z)) + Cytidine triphosphate => CDP-DG(16:0/18:1(9Z)) + Pyrophosphate; catalyst: Phosphatidate cytidylyltransferase (Cds2); EC 2.7.7.41
6. CDP-DG(16:0/18:1(9Z)) + Glycerol 3-phosphate => Cytidine monophosphate + PGP(16:0/18:1(9Z)); catalyst: CDP-diacylglycerol--glycerol-3-phosphate 3-phosphatidyltransferase (Pgs1); EC 2.7.8.5
7. Water + PGP(16:0/18:1(9Z)) => PG(16:0/18:1(9Z)) + Phosphate; catalyst: Phosphatidylglycerophosphatase and protein-tyrosine phosphatase 1 (Ptpmt1)
8. PG(16:0/18:1(9Z)) + CDP-DG(18:1(9Z)/20:4(5Z,8Z,11Z,14Z)) => CL(16:0/18:1(9Z)/18:1(9Z)/20:4(5Z,8Z,11Z,14Z)) + Cytidine monophosphate; catalyst: Cardiolipin synthase (CMP-forming) (Crls1)

Linked pathways
Glycolysis via Dihydroxyacetone phosphate

Proteins
Phosphatidate cytidylyltransferase (Cds2, G3V8W2); Phosphatidylglycerophosphatase and protein-tyrosine phosphatase 1 (Ptpmt1, G3V7B6); CDP-diacylglycerol--glycerol-3-phosphate 3-phosphatidyltransferase (Pgs1, D4A5W8); Cardiolipin synthase (CMP-forming) (Crls1, Q5U2V5); Glycerol-3-phosphate dehydrogenase [NAD(+)] (Gpd1l, D3ZAP9); Glycerol-3-phosphate acyltransferase 2, mitochondrial (Gpat2, D3ZI76); 1-acylglycerol-3-phosphate O-acyltransferase 1

Metabolites
CDP-DG(16:0/18:1(9Z)); CDP-DG(18:1(9Z)/20:4(5Z,8Z,11Z,14Z)); CL(16:0/18:1(9Z)/18:1(9Z)/20:4(5Z,8Z,11Z,14Z)); Coenzyme A; Cytidine monophosphate; Cytidine triphosphate; Dihydroxyacetone phosphate; Glycerol 3-phosphate; Hydrogen Ion; LPA(16:0/0:0); NAD; NADH; Oleoyl-CoA; PA(16:0/18:1(9Z)); PG(16:0/18:1(9Z)); PGP(16:0/18:1(9Z)); Palmityl-CoA; Phosphate; Pyrophosphate; Water